1262888.0 (lanl/friendlyNets): Glycine, serine and threonine metabolism
Organism: Eubacterium sp. CAG:274
17 reactions and 18 genes.
The model file names no subsystems; reactions are grouped by the subsystem or pathway that their identifiers have in BiGG, VMH, KEGG or MetaCyc, so a group may be only a fragment of its pathway.

reaction | equation | compartment | EC | gene rule | PMID
rxn00337_c0: ATP:L-aspartate 4-phosphotransferase | ATP + L-Aspartate ⇌ 4-Phospho-L-aspartate + ADP | cytosol | 2.7.2.4 | CDC21442.1 | -
rxn01643_c0: L-Aspartate-4-semialdehyde:NADP+ oxidoreductase (phosphorylating) | NADPH + H+ + 4-Phospho-L-aspartate → NADP + Phosphate + L-Aspartate4-semialdehyde | cytosol | 1.2.1.11 | CDC18683.1 | -
rxn01301_c0: L-Homoserine:NAD+ oxidoreductase | L-Homoserine + NAD ⇌ NADH + H+ + L-Aspartate4-semialdehyde | cytosol | 1.1.1.3 | CDC18677.1 or CDC21441.1 | -
rxn01302_c0: L-Homoserine:NADP+ oxidoreductase | NADP + L-Homoserine ⇌ NADPH + H+ + L-Aspartate4-semialdehyde | cytosol | 1.1.1.3 | CDC18677.1 or CDC21441.1 | -
rxn01013_c0: D-Glycerate:NADP+ 2-oxidoreductase | Glycerate + NADP ⇌ Hydroxypyruvate + NADPH + H+ | cytosol | 1.1.1.79, 1.1.1.81 | CDC21573.1 | -
rxn01011_c0: D-Glycerate:NAD+ 2-oxidoreductase | NAD + Glycerate ⇌ NADH + H+ + Hydroxypyruvate | cytosol | 1.1.1.26, 1.1.1.29, 1.1.1.81 | CDC21573.1 | -
rxn01069_c0: O-phospho-L-homoserine phosphate-lyase (adding water;L-threonine-forming) | O-Phospho-L-homoserine + H2O → Phosphate + L-Threonine | cytosol | 4.2.3.1, 4.2.99.2 | CDC19486.1 | -
rxn00737_c0: L-threonine ammonia-lyase (2-oxobutanoate-forming) | L-Threonine → 2-Oxobutyrate + NH3 | cytosol | 4.3.1.19 | CDC21340.1 | -
rxn00541_c0: L-threonine acetaldehyde-lyase (glycine-forming) | L-Threonine ⇌ Glycine + Acetaldehyde | cytosol | 4.1.2.5 | CDC20370.1 or CDC20371.1 | -
rxn00692_c0: 5,10-Methylenetetrahydrofolate:glycine hydroxymethyltransferase | H2O + Glycine + 5-10-Methylenetetrahydrofolate ⇌ Tetrahydrofolate + L-Serine | cytosol | 2.1.2.1 | CDC18825.1 | -
rxn00165_c0: L-serine ammonia-lyase | L-Serine → Pyruvate + NH3 | cytosol | 4.2.1.13, 4.3.1.17, 4.3.1.19 | CDC21340.1 or (CDC21464.1 and CDC21462.1) | -
rxn01964_c0: L-serine hydro-lyase [adding 1-C-(indol-3-yl)glycerol 3-phosphate; L-tryptophan and glyceraldehyde-3-phosphate-forming] | L-Serine + Indoleglycerol phosphate → H2O + L-Tryptophan + Glyceraldehyde3-phosphate | cytosol | 4.2.1.20 | CDC21459.1 and CDC21460.1 | -
rxn15167_c0: L-serine hydro-lyase (adding homocysteine; L-cystathionine-forming) | L-Serine + Homocysteine → H2O + (2R)-2-azaniumyl-4-{[(2R)-2-azaniumyl-2-carboxylatoethyl]sulfanyl}butanoate | cytosol | 4.2.1.22 | - | -
rxn04142_c0: L-Allothreonine acetaldehyde-lyase | L-Allothreonine ⇌ Glycine + Acetaldehyde | cytosol | 4.1.2.48, 4.1.2.49, 4.1.2.5 | CDC20370.1 or CDC20371.1 | -
rxn01101_c0: 3-Phospho-D-glycerate:NAD+ 2-oxidoreductase | NAD + 3-Phosphoglycerate ⇌ 3-Phosphonooxypyruvate + NADH + H+ | cytosol | 1.1.1.95 | CDC19202.1 | -
rxn02914_c0: 3-Phosphoserine:2-oxoglutarate aminotransferase | phosphoserine + 2-Oxoglutarate ⇌ L-Glutamate + 3-Phosphonooxypyruvate | cytosol | 2.6.1.52 | CDC19200.1 | -
rxn10770_c0: choline dehydrogenase | NAD + Choline ⇌ Betaine aldehyde + NADH + H+ | cytosol | 1.1.1.1 | CDC18547.1 or CDC21261.1 | -

Genes: CDC21340.1, CDC21464.1, CDC21462.1, CDC21442.1, CDC18825.1, CDC18677.1, CDC21441.1, CDC18683.1, CDC21573.1, CDC19486.1, CDC19202.1, CDC20370.1, CDC20371.1, CDC18547.1, CDC21261.1, CDC21459.1, CDC21460.1, CDC19200.1